bin25.fa_assembly.RAST.mdl (vicru93/Community-scale-metabolic-modelling-in-AD), a genome-scale metabolic model of an organism or community that the file does not name: subsystems with one or two reactions
The model file names no subsystems; reactions are grouped by the subsystem or pathway that their identifiers have in BiGG, VMH, KEGG or MetaCyc, so a group may be only a fragment of its pathway.

Biosynthesis of siderophore group nonribosomal peptides
- H2O + Isochorismate -> Pyruvate + 2,3-Dihydroxy-2,3-dihydrobenzoate in the cytosol. Isochorismate pyruvate-hydrolase (EC 3.3.2.1), encoded by bin25.fa_assembly.RAST.CDS.1458 and bin25.fa_assembly.RAST.CDS.1458_mRNA.

Benzoate degradation
- NADPH + H+ + Acetoacetyl-CoA -> NADP + (S)-3-Hydroxybutyryl-CoA in the cytosol. (S)-3-Hydroxybutanoyl-CoA:NADP+ oxidoreductase (EC 1.1.1.157), encoded by bin25.fa_assembly.RAST.CDS.2026 and bin25.fa_assembly.RAST.CDS.2520 and bin25.fa_assembly.RAST.CDS.1753 and bin25.fa_assembly.RAST.CDS.2026_mRNA.
- 5 H+ + Succinyl-CoA + 3-Oxoadipate <-> Succinate + 3-Oxoadipyl-CoA in the cytosol. Succinyl-CoA:3-oxoadipate CoA-transferase (EC 2.8.3.6), encoded by bin25.fa_assembly.RAST.CDS.1286 and bin25.fa_assembly.RAST.CDS.2524 and bin25.fa_assembly.RAST.CDS.1286_mRNA and bin25.fa_assembly.RAST.CDS.1971 and bin25.fa_assembly.RAST.CDS.1971_mRNA and bin25.fa_assembly.RAST.CDS.2524_mRNA and bin25.fa_assembly.RAST.CDS.2523 and bin25.fa_assembly.RAST.CDS.2265.

Amino Acid Metabolism
- H2O + gly-asp-L <-> Glycine + L-Aspartate in the cytosol. aminopeptidase (EC 3.4.13.18), encoded by (bin25.fa_assembly.RAST.CDS.1775 and bin25.fa_assembly.RAST.CDS.1775_mRNA) or (bin25.fa_assembly.RAST.CDS.811_mRNA and bin25.fa_assembly.RAST.CDS.811) or bin25.fa_assembly.RAST.CDS.2668 or bin25.fa_assembly.RAST.CDS.2668.
- H2O + gly-glu-L <-> L-Glutamate + Glycine in the cytosol. methionyl aminopeptidase, encoded by (bin25.fa_assembly.RAST.CDS.1775 and bin25.fa_assembly.RAST.CDS.1775_mRNA) or (bin25.fa_assembly.RAST.CDS.811_mRNA and bin25.fa_assembly.RAST.CDS.811) or bin25.fa_assembly.RAST.CDS.2668 or bin25.fa_assembly.RAST.CDS.2668.

Pentose and glucuronate interconversions
- H2O + 2 NAD + UDP-glucose <-> 2 NADH + 3 H+ + UDPglucuronate in the cytosol. UDP-glucose:NAD+ 6-oxidoreductase (EC 1.1.1.22), encoded by bin25.fa_assembly.RAST.CDS.2659_mRNA and bin25.fa_assembly.RAST.CDS.2659.
- NADP + L-Lyxitol <-> NADPH + H+ + L-Arabinose in the cytosol. L-Arabitol:NADP+ 1-oxidoreductase (EC 1.1.1.21), encoded by bin25.fa_assembly.RAST.CDS.1644 and bin25.fa_assembly.RAST.CDS.1644_mRNA.

(aminomethyl)phosphonate degradation
- H2O + PPi -> 2 Phosphate + H+ in the cytosol. diphosphate phosphohydrolase (EC 3.6.1.1), encoded by bin25.fa_assembly.RAST.CDS.2460_mRNA and bin25.fa_assembly.RAST.CDS.2460.

Cysteine Metabolism
- H2S2O3 + O-Acetyl-L-serine + trdrd -> Acetate + H+ + Sulfite + L-Cysteine + trdox in the cytosol. O3-acetyl-L-serine:thiosulfate 2-amino-2-carboxyethyltransferase (reducing, L-cysteine-forming) (EC 2.5.1.49, 2.5.1.47), encoded by bin25.fa_assembly.RAST.CDS.1939_mRNA and bin25.fa_assembly.RAST.CDS.174_mRNA and bin25.fa_assembly.RAST.CDS.784_mRNA and bin25.fa_assembly.RAST.CDS.174 and bin25.fa_assembly.RAST.CDS.784 and bin25.fa_assembly.RAST.CDS.1939.
- H2O + Adenosine 3-5-bisphosphate -> Phosphate + AMP in the cytosol. Adenosine 3',5'-bisphosphate 3'-phosphohydrolase (EC 3.1.3.7), no gene assigned.

Selenoamino acid metabolism
- H2O + ATP + Selenomethionine -> Phosphate + PPi + H+ + Se-Adenosylselenomethionine in the cytosol. ATP:L-selenomethione S-adenosyltransferase (EC 2.5.1.6), encoded by bin25.fa_assembly.RAST.CDS.1617_mRNA and bin25.fa_assembly.RAST.CDS.185_mRNA and bin25.fa_assembly.RAST.CDS.185 and bin25.fa_assembly.RAST.CDS.1617.

poly(ribitol phosphate) wall teichoic acid biosynthesis I (B. subtilis)
- UDP-N-acetyl-D-mannosamine + Undecaprenyl diphospho N-acetyl-glucosamine <-> UDP + N-Acetyl-beta-D-mannosaminyl-1,4-N-acetyl-D- glucosaminyldiphosphoundecaprenol in the cytosol. UDP-N-acetyl-D-mannosamine:N-acetyl-beta-D-glucosaminyldiphosphoundecaprenol beta-1,4-N-acetylmannosaminyltransferase (EC 2.4.1.187), encoded by bin25.fa_assembly.RAST.CDS.2692 and bin25.fa_assembly.RAST.CDS.2692_mRNA.

L-lysine biosynthesis I
- Pyruvate + L-Aspartate4-semialdehyde -> 2 H2O + H+ + Dihydrodipicolinate in the cytosol. L-Aspartate-4-semialdehyde hydro-lyase (adding pyruvate and cyclizing) (EC 4.2.1.52), encoded by bin25.fa_assembly.RAST.CDS.754 and bin25.fa_assembly.RAST.CDS.754_mRNA.

Teichoic acid biosynthesis
- Isopentenyldiphosphate + all-trans-Hexaprenyl diphosphate -> PPi + H+ + all-trans-Heptaprenyl diphosphate in the cytosol. trans-hexaprenyltranstransferase (EC 2.5.1.-, 2.5.1.30), encoded by bin25.fa_assembly.RAST.CDS.823 and bin25.fa_assembly.RAST.CDS.823_mRNA and bin25.fa_assembly.RAST.CDS.1902 and bin25.fa_assembly.RAST.CDS.1902_mRNA.

Peptidoglycan Metabolism
- ATP + NH3 + Undecaprenyl-diphospho-N-acetylmuramoyl-(N-acetylglucosamine)-L-alanyl-D-glutamyl-L-lysyl-D-alanyl-D-alanine -> ADP + Phosphate + H+ + Undecaprenyl-diphospho-N-acetylmuramoyl-(N-acetylglucosamine)-L-alanyl-D-glutaminyl-L-lysyl-D-alanyl-D-alanine in the cytosol. Undecaprenyl-diphospho-N-acetylmuramoyl-(N-acetylglucosamine)- (EC 6.3.1.2), encoded by bin25.fa_assembly.RAST.CDS.2266_mRNA and bin25.fa_assembly.RAST.CDS.1152_mRNA and bin25.fa_assembly.RAST.CDS.2266 and bin25.fa_assembly.RAST.CDS.149 and bin25.fa_assembly.RAST.CDS.1699 and bin25.fa_assembly.RAST.CDS.1699_mRNA and bin25.fa_assembly.RAST.CDS.149_mRNA and bin25.fa_assembly.RAST.CDS.1152.

Purine and Pyrimidine Biosynthesis
- H+ + dATP + GMP <-> GDP + dADP in the cytosol. guanylate kinase (GMP:dATP), encoded by bin25.fa_assembly.RAST.CDS.1614_mRNA and bin25.fa_assembly.RAST.CDS.1614.

Lipoic acid metabolism
- ATP + Lipoate -> PPi + Lipoyl-AMP in the cytosol. ATP:lipoate adenylyltransferase (EC 2.7.7.63), encoded by bin25.fa_assembly.RAST.CDS.279_mRNA and bin25.fa_assembly.RAST.CDS.279.
- ATP + (R)-Lipoic acid -> PPi + Lipoyl-AMP in the cytosol. ATP:lipoate adenylyltransferase (EC 2.7.7.63), encoded by bin25.fa_assembly.RAST.CDS.279_mRNA and bin25.fa_assembly.RAST.CDS.279.

Murein Biosynthesis
- H2O + two linked disacharide pentapeptide and tetrapeptide murein units (uncrosslinked, middle of chain) <-> D-Alanine + two linked disacharide tetrapeptide murein units (uncrosslinked, middle of chain) in the cytosol. murein D,D-carboxypeptidase (murein5p4p) (periplasm) (EC 3.4.16.4), encoded by bin25.fa_assembly.RAST.CDS.744 and bin25.fa_assembly.RAST.CDS.1057_mRNA and bin25.fa_assembly.RAST.CDS.2207_mRNA and bin25.fa_assembly.RAST.CDS.2417 and bin25.fa_assembly.RAST.CDS.1057 and bin25.fa_assembly.RAST.CDS.2207 and bin25.fa_assembly.RAST.CDS.744_mRNA and bin25.fa_assembly.RAST.CDS.2417_mRNA.
- H2O + two disacharide linked murein units, pentapeptide crosslinked tetrapeptide (A2pm->D-ala) (middle of chain) <-> D-Alanine + two disacharide linked murein units, tetrapeptide corsslinked tetrapeptide (A2pm->D-ala) (middle of chain) in the cytosol. murein D,D-carboxypeptidase (murein5px4p) (periplasm) (EC 3.4.16.4), encoded by bin25.fa_assembly.RAST.CDS.744 and bin25.fa_assembly.RAST.CDS.1057_mRNA and bin25.fa_assembly.RAST.CDS.2207_mRNA and bin25.fa_assembly.RAST.CDS.2417 and bin25.fa_assembly.RAST.CDS.1057 and bin25.fa_assembly.RAST.CDS.2207 and bin25.fa_assembly.RAST.CDS.744_mRNA and bin25.fa_assembly.RAST.CDS.2417_mRNA.

Biotin metabolism
- ATP + BIOT -> PPi + Biotinyl-5-AMP in the cytosol. Biotin:CoA ligase (AMP-forming) (EC 6.3.4.15, 6.3.4.11, 6.2.1.11, 6.3.4.9, 6.3.4.10), encoded by bin25.fa_assembly.RAST.CDS.417.
- Biotinyl-5-AMP + Apo-[carboxylase] <-> AMP + H+ + Holo-[carboxylase] in the cytosol. Biotinyl-5'-AMP:apo-[carboxylase] ligase (AMP-forming) (EC 6.3.4.11, 6.3.4.15, 6.3.4.9, 6.3.4.10), encoded by bin25.fa_assembly.RAST.CDS.417.

superoxide radicals degradation
- O2 + H2O2 -> 2 H+ + 2 O2- in the cytosol. Superoxide:superoxide oxidoreductase (EC 1.15.1.1), encoded by bin25.fa_assembly.RAST.CDS.1829 and bin25.fa_assembly.RAST.CDS.1829_mRNA.

Citric Acid Cycle
- Fumarate + Menaquinol 8 <-> Succinate + Menaquinone 8 in the cytosol. fumarate reductase (EC 1.3.99.1), encoded by bin25.fa_assembly.RAST.CDS.827_mRNA and bin25.fa_assembly.RAST.CDS.827.
- Fumarate + 2-Demethylmenaquinol 8 <-> Succinate + 2-Demethylmenaquinone 8 in the cytosol. fumarate reductase (EC 1.3.99.1), encoded by bin25.fa_assembly.RAST.CDS.827_mRNA and bin25.fa_assembly.RAST.CDS.827.

Oxidoreduction of electron transfer metabolites
- NADH [cytosol] + 4.5 H+ [cytosol] + Ubiquinone-8 [cytosol] -> NAD [cytosol] + 3.5 H+ [extracellular space] + Ubiquinol-8 [cytosol]. NADH dehydrogenase (ubiquinone-8 & 3.5 protons) (EC 1.6.5.3), encoded by bin25.fa_assembly.RAST.CDS.2222_mRNA and bin25.fa_assembly.RAST.CDS.645 and bin25.fa_assembly.RAST.CDS.1817_mRNA and bin25.fa_assembly.RAST.CDS.643 and bin25.fa_assembly.RAST.CDS.648_mRNA and bin25.fa_assembly.RAST.CDS.1563 and bin25.fa_assembly.RAST.CDS.2222 and bin25.fa_assembly.RAST.CDS.1816_mRNA and bin25.fa_assembly.RAST.CDS.577_mRNA and bin25.fa_assembly.RAST.CDS.1818_mRNA and bin25.fa_assembly.RAST.CDS.647_mRNA and bin25.fa_assembly.RAST.CDS.1818 and bin25.fa_assembly.RAST.CDS.646_mRNA and bin25.fa_assembly.RAST.CDS.647 and bin25.fa_assembly.RAST.CDS.644_mRNA and bin25.fa_assembly.RAST.CDS.645_mRNA and bin25.fa_assembly.RAST.CDS.577 and bin25.fa_assembly.RAST.CDS.1817 and bin25.fa_assembly.RAST.CDS.1561 and bin25.fa_assembly.RAST.CDS.1561_mRNA and bin25.fa_assembly.RAST.CDS.643_mRNA and bin25.fa_assembly.RAST.CDS.648 and bin25.fa_assembly.RAST.CDS.1562 and bin25.fa_assembly.RAST.CDS.1562_mRNA and bin25.fa_assembly.RAST.CDS.1816 and bin25.fa_assembly.RAST.CDS.646 and bin25.fa_assembly.RAST.CDS.644 and bin25.fa_assembly.RAST.CDS.1563_mRNA.

rubber biosynthesis
- Isopentenyldiphosphate + Farnesyldiphosphate -> PPi + H+ + trans,trans,cis-Geranylgeranyl diphosphate in the cytosol. Farnesyl diphosphate:Isopentenyl diphosphate farnesyl cistransferase (EC 2.5.1.-), encoded by bin25.fa_assembly.RAST.CDS.2396 and bin25.fa_assembly.RAST.CDS.2396_mRNA.

Lipids
- NADH + H+ + (2E)-Hexadecenoyl-CoA -> NAD + Palmitoyl-CoA in the cytosol. acyl-CoA dehydrogenase (hexadecanoyl-CoA), encoded by bin25.fa_assembly.RAST.CDS.1035_mRNA and bin25.fa_assembly.RAST.CDS.791 and bin25.fa_assembly.RAST.CDS.322_mRNA and bin25.fa_assembly.RAST.CDS.1035 and bin25.fa_assembly.RAST.CDS.791_mRNA and bin25.fa_assembly.RAST.CDS.322.

Fatty acid activation
- ATP + CoA + hexadecenoate -> PPi + AMP + Hexadecenoyl-CoA in the cytosol. fatty-acid--CoA ligase (hexadecenoate), peroxisomal, encoded by bin25.fa_assembly.RAST.CDS.200 and bin25.fa_assembly.RAST.CDS.2591_mRNA and bin25.fa_assembly.RAST.CDS.1704_mRNA and bin25.fa_assembly.RAST.CDS.1737 and bin25.fa_assembly.RAST.CDS.990 and bin25.fa_assembly.RAST.CDS.986_mRNA and bin25.fa_assembly.RAST.CDS.1639_mRNA and bin25.fa_assembly.RAST.CDS.920 and bin25.fa_assembly.RAST.CDS.920_mRNA and bin25.fa_assembly.RAST.CDS.2596 and bin25.fa_assembly.RAST.CDS.990_mRNA and bin25.fa_assembly.RAST.CDS.1259_mRNA and bin25.fa_assembly.RAST.CDS.2450_mRNA and bin25.fa_assembly.RAST.CDS.305 and bin25.fa_assembly.RAST.CDS.1999 and bin25.fa_assembly.RAST.CDS.2555_mRNA and bin25.fa_assembly.RAST.CDS.1737_mRNA and bin25.fa_assembly.RAST.CDS.2596_mRNA and bin25.fa_assembly.RAST.CDS.1639 and bin25.fa_assembly.RAST.CDS.828 and bin25.fa_assembly.RAST.CDS.305_mRNA and bin25.fa_assembly.RAST.CDS.1711 and bin25.fa_assembly.RAST.CDS.2450 and bin25.fa_assembly.RAST.CDS.1259 and bin25.fa_assembly.RAST.CDS.2591 and bin25.fa_assembly.RAST.CDS.986 and bin25.fa_assembly.RAST.CDS.828_mRNA and bin25.fa_assembly.RAST.CDS.1704 and bin25.fa_assembly.RAST.CDS.1711_mRNA and bin25.fa_assembly.RAST.CDS.2497 and bin25.fa_assembly.RAST.CDS.2555 and bin25.fa_assembly.RAST.CDS.2497_mRNA and bin25.fa_assembly.RAST.CDS.1999_mRNA.
- ATP + CoA + octadecenoate -> PPi + AMP + Octadecenoyl-CoA in the cytosol. fatty-acid--CoA ligase (octadecenoate), encoded by bin25.fa_assembly.RAST.CDS.200 and bin25.fa_assembly.RAST.CDS.2591_mRNA and bin25.fa_assembly.RAST.CDS.1704_mRNA and bin25.fa_assembly.RAST.CDS.1737 and bin25.fa_assembly.RAST.CDS.990 and bin25.fa_assembly.RAST.CDS.986_mRNA and bin25.fa_assembly.RAST.CDS.1639_mRNA and bin25.fa_assembly.RAST.CDS.920 and bin25.fa_assembly.RAST.CDS.920_mRNA and bin25.fa_assembly.RAST.CDS.2596 and bin25.fa_assembly.RAST.CDS.990_mRNA and bin25.fa_assembly.RAST.CDS.1259_mRNA and bin25.fa_assembly.RAST.CDS.2450_mRNA and bin25.fa_assembly.RAST.CDS.305 and bin25.fa_assembly.RAST.CDS.1999 and bin25.fa_assembly.RAST.CDS.2555_mRNA and bin25.fa_assembly.RAST.CDS.1737_mRNA and bin25.fa_assembly.RAST.CDS.2596_mRNA and bin25.fa_assembly.RAST.CDS.1639 and bin25.fa_assembly.RAST.CDS.828 and bin25.fa_assembly.RAST.CDS.305_mRNA and bin25.fa_assembly.RAST.CDS.1711 and bin25.fa_assembly.RAST.CDS.2450 and bin25.fa_assembly.RAST.CDS.1259 and bin25.fa_assembly.RAST.CDS.2591 and bin25.fa_assembly.RAST.CDS.986 and bin25.fa_assembly.RAST.CDS.828_mRNA and bin25.fa_assembly.RAST.CDS.1704 and bin25.fa_assembly.RAST.CDS.1711_mRNA and bin25.fa_assembly.RAST.CDS.2497 and bin25.fa_assembly.RAST.CDS.2555 and bin25.fa_assembly.RAST.CDS.2497_mRNA and bin25.fa_assembly.RAST.CDS.1999_mRNA.

Glutathione metabolism
- H2O + Cys-Gly <-> Glycine + L-Cysteine in the cytosol. L-cysteinylglycine dipeptidase (EC 3.4.13.18, 3.4.11.2, 3.4.13.-, 3.4.11.1, 3.4.11.23), encoded by bin25.fa_assembly.RAST.CDS.811_mRNA and bin25.fa_assembly.RAST.CDS.811.
- L-Glutamate + Cys-Gly -> H2O + GSH in the cytosol. glutathione gamma-glutamylaminopeptidase (EC 2.3.2.2, 3.4.19.13), no gene assigned.

adenosylcobalamin biosynthesis II (aerobic)
- S-Adenosyl-L-methionine + UroporphyrinogenIII <-> S-Adenosyl-homocysteine + H+ + Precorrin 1 in the cytosol. S-adenosyl-L-methionine:uroporphyrinogen-III C-methyltransferase (EC 2.1.1.107), encoded by bin25.fa_assembly.RAST.CDS.1896 and bin25.fa_assembly.RAST.CDS.1719.
- S-Adenosyl-L-methionine + Precorrin 1 <-> S-Adenosyl-homocysteine + Precorrin 2 in the cytosol. S-adenosyl-L-methionine:precorrin-1 C-methyltransferase (EC 2.1.1.107), encoded by bin25.fa_assembly.RAST.CDS.1896 and bin25.fa_assembly.RAST.CDS.1719.

D-Alanine metabolism
- L-Alanine <-> D-Alanine in the cytosol. alanine racemase (EC 5.1.1.1), encoded by (bin25.fa_assembly.RAST.CDS.1417 and bin25.fa_assembly.RAST.CDS.1417_mRNA and bin25.fa_assembly.RAST.CDS.400 and bin25.fa_assembly.RAST.CDS.400_mRNA) or (bin25.fa_assembly.RAST.CDS.1023_mRNA and bin25.fa_assembly.RAST.CDS.1599_mRNA and bin25.fa_assembly.RAST.CDS.1599 and bin25.fa_assembly.RAST.CDS.1023).
- ATP + 2 D-Alanine -> ADP + Phosphate + H+ + Ala-Ala in the cytosol. D-AlanineD-Alanine ligase (ADP-forming) (EC 6.3.2.4), encoded by bin25.fa_assembly.RAST.CDS.652 and bin25.fa_assembly.RAST.CDS.652_mRNA.

Thiamine metabolism
- ATP + Thiamin -> AMP + TPP + H+ in the cytosol. ATP:thiamine diphosphotransferase (EC 2.7.6.2), encoded by bin25.fa_assembly.RAST.CDS.1275 and bin25.fa_assembly.RAST.CDS.1275_mRNA.
- Pyruvate + H+ + Glyceraldehyde3-phosphate -> CO2 + 1-deoxy-D-xylulose5-phosphate in the cytosol. 1-Deoxy-D-xylulose-5-phosphate pyruvate-lyase (carboxylating) (EC 2.2.1.7), encoded by bin25.fa_assembly.RAST.CDS.2182 and bin25.fa_assembly.RAST.CDS.2182_mRNA.

Starch and sucrose metabolism
- H+ + UDPglucuronate -> CO2 + UDP-xylose in the cytosol. UDP-D-glucuronate carboxy-lyase (UDP-D-xylose-forming) (EC 4.1.1.35), encoded by bin25.fa_assembly.RAST.CDS.1840 and bin25.fa_assembly.RAST.CDS.1840_mRNA.

Transport, Vacuolar
- Phosphate [cytosol] + H+ [cytosol] -> Phosphate [extracellular space] + H+ [extracellular space]. Inorganic phosphate transporter (EC 2.A.20.-.-), encoded by bin25.fa_assembly.RAST.CDS.1071_mRNA and bin25.fa_assembly.RAST.CDS.165_mRNA and bin25.fa_assembly.RAST.CDS.1071 and bin25.fa_assembly.RAST.CDS.165.

vancomycin resistance I
- H2O + Ala-Ala <-> 2 D-Alanine in the cytosol. D-Ala-D-Ala dipeptidase (EC 3.4.13.22, 3.4.17.14), encoded by bin25.fa_assembly.RAST.CDS.115_mRNA and bin25.fa_assembly.RAST.CDS.115.

ophiobolin F biosynthesis
- Isopentenyldiphosphate + Geranylgeranyl diphosphate -> PPi + H+ + pendp in the cytosol. geranylgeranyl-diphosphate:isopentenyl-diphosphate transtransferase (EC 2.5.1.81), encoded by (bin25.fa_assembly.RAST.CDS.1902 and bin25.fa_assembly.RAST.CDS.1902_mRNA) or (bin25.fa_assembly.RAST.CDS.823 and bin25.fa_assembly.RAST.CDS.823_mRNA).

Sulfur metabolism
- 3-phosphoadenylylsulfate + trdrd -> Adenosine 3-5-bisphosphate + H+ + Sulfite + trdox in the cytosol. adenosine 3',5'-bisphosphate,sulfite:oxidized-thioredoxin oxidoreductase (3'-phosphoadenosine-5'-phosphosulfate -forming) (EC 1.8.4.8), encoded by bin25.fa_assembly.RAST.CDS.611 and bin25.fa_assembly.RAST.CDS.270 and bin25.fa_assembly.RAST.CDS.2540.
- H2O + Sulfite + 2 Cytochrome c3+ -> Sulfate + 3 H+ + 2 Cytochrome c2+ in the cytosol. Sulfite:ferricytochrome-c oxidoreductase (EC 1.8.2.1), no gene assigned.

enterobacterial common antigen biosynthesis
- UDP-N-acetylglucosamine + Undecaprenylphosphate <-> UMP + Undecaprenyl diphospho N-acetyl-glucosamine in the cytosol. UDP-N-acetyl-D-glucosamine:undecaprenyl-phosphate N-acetyl-D-glucosamine phosphotransferase (EC 2.7.8.33), encoded by bin25.fa_assembly.RAST.CDS.362 and bin25.fa_assembly.RAST.CDS.362_mRNA.

Carotenoid biosynthesis
- 7,9,7',9'-Tetra-cis-lycopene <-> Lycopene in the cytosol. 7,9,7',9'-tetracis-lycopene cis-trans-isomerase (EC 5.2.1.13, 5.2.1.-), encoded by bin25.fa_assembly.RAST.CDS.2589 and bin25.fa_assembly.RAST.CDS.2589_mRNA.

aerobic respiration I (cytochrome c)
- Succinate + Ubiquinone-8 -> Fumarate + Ubiquinol-8 in the cytosol. fumarate reductase complex (i.e. FRD, involved in anaerobic respiration, repressed in aerobic respiration) (EC 1.3.99.1, 1.3.5.1), encoded by bin25.fa_assembly.RAST.CDS.827_mRNA and bin25.fa_assembly.RAST.CDS.827.

Quinone Biosynthesis
- Isopentenyldiphosphate + pendp -> PPi + H+ + all-trans-Hexaprenyl diphosphate in the cytosol. PPTT (EC 2.5.1.-, 2.5.1.33), encoded by bin25.fa_assembly.RAST.CDS.823 and bin25.fa_assembly.RAST.CDS.823_mRNA and bin25.fa_assembly.RAST.CDS.1902 and bin25.fa_assembly.RAST.CDS.1902_mRNA.

Selenocompound metabolism
- H2O + ATP + Selenide -> Phosphate + AMP + 2 H+ + Selenophosphate in the cytosol. ATP:selenide, water phosphotransferase (EC 2.7.9.3), encoded by bin25.fa_assembly.RAST.CDS.1989.

pyruvate fermentation to hexanol (engineered)
- NADH + H+ + (2E)-Hexenoyl-CoA -> NAD + Hexanoyl-CoA in the cytosol. trans-2-hexenoyl-CoA  reductase (NAD+) (EC 1.3.1.44), encoded by bin25.fa_assembly.RAST.CDS.1035_mRNA and bin25.fa_assembly.RAST.CDS.791 and bin25.fa_assembly.RAST.CDS.322_mRNA and bin25.fa_assembly.RAST.CDS.1035 and bin25.fa_assembly.RAST.CDS.791_mRNA and bin25.fa_assembly.RAST.CDS.322.

long-chain fatty acid activation
- ATP + CoA + ocdca -> PPi + AMP + H+ + strcoa in the cytosol. acyl-coenzyme A ligase (EC 6.2.1.3), encoded by bin25.fa_assembly.RAST.CDS.200 and bin25.fa_assembly.RAST.CDS.2591_mRNA and bin25.fa_assembly.RAST.CDS.1704_mRNA and bin25.fa_assembly.RAST.CDS.1737 and bin25.fa_assembly.RAST.CDS.990 and bin25.fa_assembly.RAST.CDS.986_mRNA and bin25.fa_assembly.RAST.CDS.1639_mRNA and bin25.fa_assembly.RAST.CDS.920 and bin25.fa_assembly.RAST.CDS.920_mRNA and bin25.fa_assembly.RAST.CDS.2596 and bin25.fa_assembly.RAST.CDS.990_mRNA and bin25.fa_assembly.RAST.CDS.1259_mRNA and bin25.fa_assembly.RAST.CDS.2450_mRNA and bin25.fa_assembly.RAST.CDS.305 and bin25.fa_assembly.RAST.CDS.1999 and bin25.fa_assembly.RAST.CDS.2555_mRNA and bin25.fa_assembly.RAST.CDS.1737_mRNA and bin25.fa_assembly.RAST.CDS.2596_mRNA and bin25.fa_assembly.RAST.CDS.1639 and bin25.fa_assembly.RAST.CDS.828 and bin25.fa_assembly.RAST.CDS.305_mRNA and bin25.fa_assembly.RAST.CDS.1711 and bin25.fa_assembly.RAST.CDS.2450 and bin25.fa_assembly.RAST.CDS.1259 and bin25.fa_assembly.RAST.CDS.2591 and bin25.fa_assembly.RAST.CDS.986 and bin25.fa_assembly.RAST.CDS.828_mRNA and bin25.fa_assembly.RAST.CDS.1704 and bin25.fa_assembly.RAST.CDS.1711_mRNA and bin25.fa_assembly.RAST.CDS.2497 and bin25.fa_assembly.RAST.CDS.2555 and bin25.fa_assembly.RAST.CDS.2497_mRNA and bin25.fa_assembly.RAST.CDS.1999_mRNA.
- ATP + CoA + Myristic acid -> PPi + AMP + H+ + Myristoyl-CoA in the cytosol. acyl-coenzyme A ligase (EC 6.2.1.3), encoded by bin25.fa_assembly.RAST.CDS.200 and bin25.fa_assembly.RAST.CDS.2591_mRNA and bin25.fa_assembly.RAST.CDS.1704_mRNA and bin25.fa_assembly.RAST.CDS.1737 and bin25.fa_assembly.RAST.CDS.990 and bin25.fa_assembly.RAST.CDS.986_mRNA and bin25.fa_assembly.RAST.CDS.1639_mRNA and bin25.fa_assembly.RAST.CDS.920 and bin25.fa_assembly.RAST.CDS.920_mRNA and bin25.fa_assembly.RAST.CDS.2596 and bin25.fa_assembly.RAST.CDS.990_mRNA and bin25.fa_assembly.RAST.CDS.1259_mRNA and bin25.fa_assembly.RAST.CDS.2450_mRNA and bin25.fa_assembly.RAST.CDS.305 and bin25.fa_assembly.RAST.CDS.1999 and bin25.fa_assembly.RAST.CDS.2555_mRNA and bin25.fa_assembly.RAST.CDS.1737_mRNA and bin25.fa_assembly.RAST.CDS.2596_mRNA and bin25.fa_assembly.RAST.CDS.1639 and bin25.fa_assembly.RAST.CDS.828 and bin25.fa_assembly.RAST.CDS.305_mRNA and bin25.fa_assembly.RAST.CDS.1711 and bin25.fa_assembly.RAST.CDS.2450 and bin25.fa_assembly.RAST.CDS.1259 and bin25.fa_assembly.RAST.CDS.2591 and bin25.fa_assembly.RAST.CDS.986 and bin25.fa_assembly.RAST.CDS.828_mRNA and bin25.fa_assembly.RAST.CDS.1704 and bin25.fa_assembly.RAST.CDS.1711_mRNA and bin25.fa_assembly.RAST.CDS.2497 and bin25.fa_assembly.RAST.CDS.2555 and bin25.fa_assembly.RAST.CDS.2497_mRNA and bin25.fa_assembly.RAST.CDS.1999_mRNA.

Carbon fixation pathways in prokaryotes
- FAD + Succinate + H+ -> Fumarate + FADH2 in the cytosol. Succinate:(acceptor) oxidoreductase (EC 1.3.99.1), encoded by bin25.fa_assembly.RAST.CDS.827_mRNA and bin25.fa_assembly.RAST.CDS.827.

Nucleotide Metabolism
- AMP + Triphosphate <-> ADP + PPi in the cytosol. adenylate kinase (Inorganic triphosphate), encoded by bin25.fa_assembly.RAST.CDS.1774_mRNA and bin25.fa_assembly.RAST.CDS.1774.

9-decynoate biosynthesis
- ATP + Decanoate + ACP -> PPi + AMP + H+ + Decanoyl-ACP in the cytosol. acyl-[acyl-carrier-protein] synthetase  (n-C10:0) (EC 6.2.1.20), encoded by bin25.fa_assembly.RAST.CDS.2321_mRNA and bin25.fa_assembly.RAST.CDS.2321.

Cofactor and Prosthetic Group Metabolism
- H2O2 + trdrd -> 2 H2O + trdox in the cytosol. hydrogen peroxide reductase (thioredoxin) (EC 1.11.1.-), encoded by bin25.fa_assembly.RAST.CDS.1643_mRNA and bin25.fa_assembly.RAST.CDS.1643.

sedoheptulose bisphosphate bypass
- ATP + Sedoheptulose7-phosphate -> ADP + H+ + Sedoheptulose 1,7-bisphosphate in the cytosol. ATP:Sedoheptulose 7-phosphate 1-phosphotransferase (EC 2.7.1.11), encoded by bin25.fa_assembly.RAST.CDS.1553_mRNA and bin25.fa_assembly.RAST.CDS.74_mRNA and bin25.fa_assembly.RAST.CDS.1553 and bin25.fa_assembly.RAST.CDS.74.

Nucleotide Salvage Pathway
- H2O + TTP -> PPi + 2 H+ + dTMP in the cytosol. Nucleoside triphosphate pyrophosphorylase (dttp) (EC 3.6.1.-), encoded by bin25.fa_assembly.RAST.CDS.1850 and bin25.fa_assembly.RAST.CDS.1850_mRNA.
- H2O + ATP + H+ -> NH3 + ITP in the cytosol. ATP aminohydrolase (EC 3.5.4.18), no gene assigned.

pyruvate fermentation to acetate and lactate I
- NAD + CoA + Pyruvate <-> NADH + CO2 + Acetyl-CoA in the cytosol. pyruvate:NAD+ 2-oxidoreductase (CoA-acetylating) (EC 2.3.1.12, 1.2.4.1, 1.8.1.4, 1.2.1.-), encoded by bin25.fa_assembly.RAST.CDS.280_mRNA and bin25.fa_assembly.RAST.CDS.280.

S-methyl-5'-thioadenosine degradation III
- H2O + H+ + 5-Methylthioadenosine <-> NH3 + 5'-Deoxy-5'-methylthioinosine in the cytosol. S-methyl-5'-thioadenosine amidohydrolase (EC 3.5.4.31), encoded by (bin25.fa_assembly.RAST.CDS.2329 and bin25.fa_assembly.RAST.CDS.2328) or (bin25.fa_assembly.RAST.CDS.2329 and bin25.fa_assembly.RAST.CDS.2328).

superpathway of branched chain amino acid biosynthesis
- NADP + (2R)-2,3-dihydroxy-3-methylbutanoate <-> NADPH + H+ + (2S)-2-hydroxy-2-methyl-3-oxobutanoate in the cytosol. (R)-2,3-Dihydroxy-3-methylbutanoate:NADP+ oxidoreductase (isomerizing) (EC 1.1.1.86), encoded by bin25.fa_assembly.RAST.CDS.2622 and bin25.fa_assembly.RAST.CDS.2622_mRNA.

coenzyme B/coenzyme M regeneration III (coenzyme F420-dependent)
- CoM-S-S-CoB + 2 Reduced-Factor-F420 + 2 Oxidizedferredoxin -> 4 H+ + CoM + HTP + 2 Oxidized-Factor-F420 + 2 Reducedferredoxin in the cytosol. [c0] (EC 1.8.98.4), encoded by bin25.fa_assembly.RAST.CDS.569 and bin25.fa_assembly.RAST.CDS.571 and bin25.fa_assembly.RAST.CDS.571_mRNA and bin25.fa_assembly.RAST.CDS.570 and bin25.fa_assembly.RAST.CDS.568.

bis(tungstenpterin) cofactor biosynthesis
- H2O [cytosol] + ATP [cytosol] + tungstate [extracellular space] -> ADP [cytosol] + Phosphate [cytosol] + H+ [cytosol] + tungstate [cytosol]. tungstate transport via ABC system (periplasm) (EC 7.3.2.g), encoded by bin25.fa_assembly.RAST.CDS.1221_mRNA and bin25.fa_assembly.RAST.CDS.1221 and bin25.fa_assembly.RAST.CDS.1222 and bin25.fa_assembly.RAST.CDS.1222_mRNA.

ATP biosynthesis
- ADP [cytosol] + Phosphate [cytosol] + 4 H+ [extracellular space] <-> H2O [cytosol] + ATP [cytosol] + 3 H+ [cytosol]. F(1)-ATPase (EC 3.6.3.14, 7.1.2.2), encoded by bin25.fa_assembly.RAST.CDS.433 and bin25.fa_assembly.RAST.CDS.430 and bin25.fa_assembly.RAST.CDS.428_mRNA and bin25.fa_assembly.RAST.CDS.428 and bin25.fa_assembly.RAST.CDS.434 and bin25.fa_assembly.RAST.CDS.433_mRNA and bin25.fa_assembly.RAST.CDS.434_mRNA and bin25.fa_assembly.RAST.CDS.435 and bin25.fa_assembly.RAST.CDS.429 and bin25.fa_assembly.RAST.CDS.431_mRNA and bin25.fa_assembly.RAST.CDS.429_mRNA and bin25.fa_assembly.RAST.CDS.432_mRNA and bin25.fa_assembly.RAST.CDS.427_mRNA and bin25.fa_assembly.RAST.CDS.430_mRNA and bin25.fa_assembly.RAST.CDS.432 and bin25.fa_assembly.RAST.CDS.427 and bin25.fa_assembly.RAST.CDS.431.

Oxidative Phosphorylation
- 2 H+ [cytosol] + H2 [cytosol] + Ubiquinone-8 [cytosol] -> 2 H+ [extracellular space] + Ubiquinol-8 [cytosol]. hydrogenase (ubiquinone-8: 2 protons) (periplasm) (EC 1.18.99.1), encoded by bin25.fa_assembly.RAST.CDS.1006 and bin25.fa_assembly.RAST.CDS.1006_mRNA.

prenylated FMNH2 biosynthesis
- FMNH2 + DMAP <-> Phosphate + 3,3,4,5-tetramethyl-7-[(2S,3S,4R)-2,3,4-trihydroxy-5-(phosphonatooxy)pentyl]-2,3-dihydro-1H,7H-naphtho[1,8-fg]pteridine-9,11(8H,10H)-dione in the cytosol. [c0] (EC 2.5.1.129), encoded by bin25.fa_assembly.RAST.CDS.1903 and bin25.fa_assembly.RAST.CDS.1903_mRNA.

methylerythritol phosphate pathway I
- H2O + 1-Hydroxy-2-methyl-2-butenyl 4-diphosphate + Oxidized-flavodoxins <-> 2 H+ + 2-C-methyl-D-erythritol2-4-cyclodiphosphate + Reduced-flavodoxins in the cytosol. [c0] (EC 1.17.7.3), encoded by bin25.fa_assembly.RAST.CDS.2401 and bin25.fa_assembly.RAST.CDS.2401_mRNA.

Entner-Doudoroff pathway III (semi-phosphorylative)
- H2O + NAD + Glyceraldehyde3-phosphate -> NADH + 2 H+ + 3-Phosphoglycerate in the cytosol. RXN-3443 (EC 1.2.1.3), encoded by bin25.fa_assembly.RAST.CDS.485 and bin25.fa_assembly.RAST.CDS.485_mRNA.

thioredoxin pathway
- NADP + Red-Thioredoxin <-> NADPH + H+ + Ox-Thioredoxin in the cytosol. NADPH-thioredoxin reductase (EC 1.8.1.9), encoded by bin25.fa_assembly.RAST.CDS.141_mRNA and bin25.fa_assembly.RAST.CDS.610_mRNA and bin25.fa_assembly.RAST.CDS.2541_mRNA and bin25.fa_assembly.RAST.CDS.659_mRNA and bin25.fa_assembly.RAST.CDS.1393_mRNA and bin25.fa_assembly.RAST.CDS.2541 and bin25.fa_assembly.RAST.CDS.659 and bin25.fa_assembly.RAST.CDS.141 and bin25.fa_assembly.RAST.CDS.1393 and bin25.fa_assembly.RAST.CDS.610.

thiazole component of thiamine diphosphate biosynthesis I
- L-Cysteine + Sulfur-Carrier-Proteins-ThiI -> L-Alanine + C15812 in the cytosol. cysteine:[ThiI sulfur-carrier protein]-L-cysteine sulfurtransferase desulfurase, encoded by bin25.fa_assembly.RAST.CDS.170_mRNA and bin25.fa_assembly.RAST.CDS.1406 and bin25.fa_assembly.RAST.CDS.739_mRNA and bin25.fa_assembly.RAST.CDS.915_mRNA and bin25.fa_assembly.RAST.CDS.170 and bin25.fa_assembly.RAST.CDS.739 and bin25.fa_assembly.RAST.CDS.915 and bin25.fa_assembly.RAST.CDS.1406_mRNA.

Tryptophan metabolism
- 2-Amino-3-carboxymuconate semialdehyde -> H2O + Quinolinate in the cytosol. rxn02989, no gene assigned.

Transport, Endoplasmic Reticular
- O2 [extracellular space] -> O2 [cytosol]. O2 transport via diffusion, no gene assigned.

aminopropanol phosphate biosynthesis II
- H+ + L-2-Amino-acetoacetate -> CO2 + Aminoacetone in the cytosol. L-2-amino-3-oxobutanoate decarboxylation (spontaneous), no gene assigned.

Transport, Peroxisomal
- CO2 [extracellular space] <-> CO2 [cytosol]. CO2 transporter via diffusion, no gene assigned.

L-lysine degradation VII
- H2O2 + 2-Oxo-6-aminocaproate -> H2O + CO2 + 5-Aminopentanoate in the cytosol. RXN-8243, no gene assigned.

superpathway of (Kdo)2-lipid A biosynthesis
- D-Ribulose5-phosphate -> D-Arabinose5-phosphate in the cytosol. D-arabinose-5-phosphate aldose-ketose-isomerase (EC 5.3.1.13), no gene assigned.

sporopollenin precursors biosynthesis
- H2O + Lauroyl-CoA -> CoA + H+ + ddca in the cytosol. lauroyl-CoA hydrolase (EC 3.1.2.2), no gene assigned.

Fatty Acid Metabolism
- 2 NADPH + 3 H+ + Malonyl-CoA + Palmitate -> H2O + 2 NADP + CoA + CO2 + ocdca in the cytosol. fatty acid synthase (n-C18:0), no gene assigned.

Fatty acid synthesis
- Acetoacetyl-ACP + 16 NADPH + 15 H+ + 7 Malonyl-acyl-carrierprotein- -> Octadecanoyl-ACP + 8 H2O + 16 NADP + 7 CO2 + 7 ACP in the cytosol. Fatty acid biosynthesis (n-C18:0), no gene assigned.